bin33.mdl (vicru93/Community-scale-metabolic-modelling-in-AD): Propanoate metabolism
Organism: an organism or community that the file does not name
6 reactions and 20 genes.
The model file names no subsystems; reactions are grouped by the subsystem or pathway that their identifiers have in BiGG, VMH, KEGG or MetaCyc, so a group may be only a fragment of its pathway.

1. aldose reductase (methylglyoxal) (rxn01832_c0), EC 1.1.1.-
   NADPH + H+ + 2-Oxopropanal <-> NADP + Acetol  (cytosol)
   Genes: bin33.fa_assembly.RAST.CDS.1801_mRNA and bin33.fa_assembly.RAST.CDS.1708_mRNA and bin33.fa_assembly.RAST.CDS.1801 and bin33.fa_assembly.RAST.CDS.1708

2. Propane-1,3-diol:NAD+ 1-oxidoreductase (rxn01710_c0), EC 1.1.1.202, 1.1.1.1
   NADH + H+ + Propanal <-> NAD + Optal  (cytosol)
   Genes: bin33.fa_assembly.RAST.CDS.1066 and bin33.fa_assembly.RAST.CDS.734 and bin33.fa_assembly.RAST.CDS.1066_mRNA and bin33.fa_assembly.RAST.CDS.734_mRNA

3. Acetoacetyl-CoA:acetate CoA-transferase (rxn00990_c0), EC 2.8.3.-, 2.8.3.8
   Acetate + Acetoacetyl-CoA -> Acetyl-CoA + Acetoacetate  (cytosol)
   Genes: bin33.fa_assembly.RAST.CDS.1633 and bin33.fa_assembly.RAST.CDS.1633_mRNA and bin33.fa_assembly.RAST.CDS.1632_mRNA and bin33.fa_assembly.RAST.CDS.1632

4. 2-oxobutanoate:ferredoxin 2-oxidoreductase (CoA-propanoylating) (rxn14178_c0), EC 1.2.7.1, 1.2.7.2
   CoA + 2-Oxobutyrate + 2 Oxidizedferredoxin -> CO2 + H+ + Propionyl-CoA + 2 Reducedferredoxin  (cytosol)
   Genes: bin33.fa_assembly.RAST.CDS.1977 and bin33.fa_assembly.RAST.CDS.1977_mRNA and bin33.fa_assembly.RAST.CDS.1980_mRNA and bin33.fa_assembly.RAST.CDS.1979 and bin33.fa_assembly.RAST.CDS.1980 and bin33.fa_assembly.RAST.CDS.1979_mRNA

5. propanoyl-CoA:phosphate propanoyltransferase (rxn00670_c0), EC 2.3.1.222, 2.3.1.8, 2.3.1.-
   Phosphate + Propionyl-CoA <-> CoA + Propionyl phosphate  (cytosol)
   Genes: bin33.fa_assembly.RAST.CDS.122 and bin33.fa_assembly.RAST.CDS.122_mRNA

6. 1-aminocyclopropane-1-carboxylate aminohydrolase (isomerizing) (rxn00738_c0), EC 3.5.99.7, 4.1.99.4
   NH3 + 2-Oxobutyrate -> 1-Aminocyclopropane-1-carboxylate + H2O  (cytosol)

Genes: bin33.fa_assembly.RAST.CDS.122, bin33.fa_assembly.RAST.CDS.122_mRNA, bin33.fa_assembly.RAST.CDS.1801_mRNA, bin33.fa_assembly.RAST.CDS.1708_mRNA, bin33.fa_assembly.RAST.CDS.1801, bin33.fa_assembly.RAST.CDS.1708, bin33.fa_assembly.RAST.CDS.1066, bin33.fa_assembly.RAST.CDS.734, bin33.fa_assembly.RAST.CDS.1066_mRNA, bin33.fa_assembly.RAST.CDS.734_mRNA, bin33.fa_assembly.RAST.CDS.1633, bin33.fa_assembly.RAST.CDS.1633_mRNA, bin33.fa_assembly.RAST.CDS.1632_mRNA, bin33.fa_assembly.RAST.CDS.1632, bin33.fa_assembly.RAST.CDS.1977, bin33.fa_assembly.RAST.CDS.1977_mRNA, bin33.fa_assembly.RAST.CDS.1980_mRNA, bin33.fa_assembly.RAST.CDS.1979, bin33.fa_assembly.RAST.CDS.1980, bin33.fa_assembly.RAST.CDS.1979_mRNA